1262876.0 (lanl/friendlyNets): Porphyrin and chlorophyll metabolism
Organism: Eggerthella sp. CAG:298
17 reactions and 2 genes.
The model file names no subsystems; reactions are grouped by the subsystem or pathway that their identifiers have in BiGG, VMH, KEGG or MetaCyc, so a group may be only a fragment of its pathway.

1. protoheme ferro-lyase (protoporphyrin-forming) (rxn00224_c0), EC 4.99.1.1
   Protoporphyrin + Fe2+ ⇌ Heme + 2 H+  (cytosol)
   Genes: CDD59298.1

2. ATP:cobinamide Cobeta-adenosyltransferase (rxn05029_c0), EC 2.5.1.17
   ATP + H+ + Cobinamide → Triphosphate + Adenosyl cobinamide  (cytosol)

3. Adenosyl cobinamide kinase (rxn03536_c0), EC 2.7.1.156
   Adenosyl cobinamide + ATP → Adenosyl cobinamide phosphate + ADP + H+  (cytosol)

4. Adenosyl cobinamide phosphate guanyltransferase (rxn03537_c0), EC 2.7.7.62
   GTP + Adenosyl cobinamide phosphate → Adenosylcobinamide-GDP + PPi + H+  (cytosol)

5. Adenosylcobalamin 5'-phosphate synthase (rxn03538_c0), EC 2.7.8.26
   alpha-Ribazole + Adenosylcobinamide-GDP → H+ + GMP + Calomide  (cytosol)

6. Nicotinate-nucleotide:dimethylbenzimidazole phospho-D-ribosyltransferase (rxn02897_c0), EC 2.4.2.21
   Nicotinate ribonucleotide + Dimethylbenzimidazole → H+ + Niacin + alpha-Ribazole 5'-phosphate  (cytosol)

7. alpha-ribazole 5-phosphate phosphatase (rxn03150_c0), EC 3.1.3.73
   alpha-Ribazole 5'-phosphate + H2O → alpha-Ribazole + Phosphate  (cytosol)

8. 7(1)-hydroxychlorophyll-a:NAD+ oxidoreductase (rxn15939_c0), EC 1.1.1.294
   NAD + 7(1)-Hydroxychlorophyll a → NADH + H+ + Chlorophyll b  (cytosol)

9. L-Glutamate:tRNA(Glu) ligase (AMP-forming) (rxn06937_c0), EC 6.1.1.17, 6.1.1.24
   tRNA-Glu + ATP + L-Glutamate → L-Glutamyl-tRNA-Glu + PPi + AMP + H+  (cytosol)
   Genes: CDD59593.1 or CDD59593.1

10. L-glutamate-semialdehyde: NADP+ oxidoreductase(L-glutamyl-tRNA(Glu)-forming) (rxn06591_c0), EC 1.2.1.70
   NADPH + H+ + L-Glutamyl-tRNA-Glu → NADP + L-Glutamate1-semialdehyde + tRNA-Glu  (cytosol)

11. (S)-4-Amino-5-oxopentanoate 4,5-aminomutase (rxn01629_c0), EC 5.4.3.8
   L-Glutamate1-semialdehyde → 5-Aminolevulinate  (cytosol)

12. 5-aminolevulinate hydro-lyase (adding 5-aminolevulinate and cyclizing; porphobilinogen-forming) (rxn00029_c0), EC 4.2.1.24
   2 5-Aminolevulinate → 2 H2O + H+ + Porphobilinogen  (cytosol)

13. porphobilinogen:(4-[2-carboxyethyl]-3-[carboxymethyl]pyrrol-2-yl)methyltransferase (hydrolysing) (rxn00060_c0), EC 2.5.1.61, 4.3.1.8
   4 Porphobilinogen + H2O → Hydroxymethylbilane + 4 NH3  (cytosol)

14. Hydroxymethylbilane hydro-lyase(cyclizing) (rxn02264_c0), EC 4.2.1.75
   Hydroxymethylbilane → UroporphyrinogenIII + H2O  (cytosol)

15. S-Adenosyl-L-methionine:uroporphyrin-III C-methyltransferase (rxn02287_c0), EC 2.1.1.107
   2 S-Adenosyl-L-methionine + UroporphyrinogenIII → 2 S-Adenosyl-homocysteine + H+ + Precorrin 2  (cytosol)

16. S-Adenosyl-L-methionine:uroporphyrin-III C-methyltransferase (rxn02774_c0), EC 1.3.1.76
   Precorrin 2 + NAD → Sirohydrochlorin + NADH + 2 H+  (cytosol)

17. S-Adenosyl-L-methionine:uroporphyrin-III C-methyltransferase (rxn02056_c0), EC 4.99.1.4
   Sirohydrochlorin + Fe2+ → 2 H+ + Siroheme  (cytosol)